Starch and sucrose metabolism - Helicobacter pylori 52
KEGG pathway hpz00500
Organism: Helicobacter pylori 52 (Prokaryotes > Bacteria > Campylobacterota > Helicobacter)
The steps and any description are KEGG's general ones. This genome's genes are matched to them by orthology.
Class: Metabolism > Carbohydrate metabolism

[Reactions]
- D-Glucose 1-phosphate => UDP-glucose. UTP + D-Glucose 1-phosphate <=> Diphosphate + UDP-glucose (R00289, EC 2.7.7.9). Catalysed by UTP--glucose-1-phosphate uridylyltransferase: HPKB_0698.
- D-Glucose 1-phosphate <=> D-Glucose 6-phosphate (R08639, EC 5.4.2.2). Catalysed by phosphomannomutase / phosphoglucomutase: HPKB_1211.
- D-Glucose => D-Glucose 6-phosphate. ATP + D-Glucose <=> ADP + D-Glucose 6-phosphate (R00299, EC 2.7.1.2). Catalysed by glucokinase: glk (HPKB_1033).
- D-Glucose 6-phosphate <=> D-Fructose 6-phosphate (R00771, EC 5.3.1.9). Catalysed by glucose-6-phosphate isomerase: HPKB_1096.
